Glyoxylate and dicarboxylate metabolism in Yarrowia lipolytica (strain CLIB 122 / E 150)
Subsystem of Path2Models BMID000000140996, a genome-scale metabolic model of Yarrowia lipolytica (strain CLIB 122 / E 150). It holds 19 reactions and 36 genes.
The model assigns no subsystems; reactions are grouped by the KEGG pathway of their KEGG reaction, so a group may be only a fragment of its pathway. Arrows are two-way because the pipeline did not curate directions.

reaction | equation | compartment | EC | gene rule | PMID
isocitrate hydro-lyase (cis-aconitate-forming) | H2O + cis-aconitate(3-) <-> isocitrate(3-) | intracellular | 4.2.1.3 | YALI0D09361g or YALI0E14949g | -
isocitrate glyoxylate-lyase (succinate-forming) | isocitrate(3-) <-> succinate(2-) + glyoxylate | intracellular | 4.1.3.1 | YALI0C16885g or YALI0F31999g | -
L-Serine:glyoxylate aminotransferase | L-serine + glyoxylate <-> glycine + 3-hydroxypyruvate | intracellular | 2.6.1.45 | YALI0E16643g or YALI0D22484g or YALI0E16346g | -
5,10-Methylenetetrahydrofolate:glycine hydroxymethyltransferase | (6R)-5,10-methylenetetrahydrofolate + H2O + glycine <-> L-serine + (6S)-5,6,7,8-tetrahydrofolate | intracellular | 2.1.2.1 | YALI0D22484g or YALI0E16346g or YALI0F02849g | -
glycine synthase | glycine + (6S)-5,6,7,8-tetrahydrofolate + NAD(+) <-> NADH(2-) + CO(2) + NH4(+) + (6R)-5,10-methylenetetrahydrofolate | intracellular | 1.4.4.2, 1.8.1.4, 2.1.2.10 | YALI0E00242g or YALI0F02849g | -
Formate:NAD+ oxidoreductase | formate + NAD(+) <-> NADH(2-) + CO(2) | intracellular | 1.2.1.2 | YALI0A12353g or YALI0B22506g or YALI0C08074g or YALI0C14344g or YALI0E14256g or YALI0F13937g or YALI0F15983g or YALI0F28765g | -
(S)-malate:NAD+ oxidoreductase | H(+) + NADH(2-) + oxaloacetate <-> NAD(+) + (S)-malate | intracellular | 1.1.1.299, 1.1.1.37, 1.1.1.38 | YALI0D16753g or YALI0E14190g | -
acetyl-CoA:glyoxylate C-acetyltransferase (thioester-hydrolysing, carboxymethyl-forming) | H2O + acetyl-CoA(4-) + glyoxylate <-> H(+) + CoA + (S)-malate | intracellular | 2.3.3.9, 4.1.3.2 | YALI0D19140g or YALI0E15708g | -
Glycolate:NAD+ oxidoreductase | H(+) + NADH(2-) + glyoxylate <-> glycolate + NAD(+) | intracellular | 1.1.1.26, 1.1.1.29, 1.1.1.79 | YALI0D12661g | -
Glycolate:oxygen 2-oxidoreductase | hydrogen peroxide + glyoxylate <-> glycolate + dioxygen | intracellular | 1.1.3.-, 1.1.3.15 | YALI0D12661g | -
glycolate:NADP+ oxidoreductase | H(+) + NADPH + glyoxylate <-> glycolate + NADP(+) | intracellular | 1.1.1.26, 1.1.1.79 | YALI0D12661g | -
hydrogen-peroxide:hydrogen-peroxide oxidoreductase | 2 H2O + dioxygen <-> 2 hydrogen peroxide | intracellular | 1.11.1.21, 1.11.1.6 | YALI0E34265g or YALI0E34749g or YALI0F30987g | -
D-Ribulose 1,5-bisphosphate oxygenase | 2 H(+) + 3-phospho-D-glycerate + 2-phosphonatoglycolate(3-) <-> D-ribulose 1,5-bisphosphate(4-) + dioxygen | intracellular | 4.1.1.-, 4.1.1.39 | YALI0C20625g | -
L-Glutamate:ammonia ligase (ADP-forming) | H(+) + L-glutamine zwitterion + ADP + phosphate <-> NH4(+) + ATP + L-glutamate | intracellular | 6.3.1.2 | YALI0D13024g or YALI0F00506g | -
Glycine:2-oxoglutarate aminotransferase | 2-oxoglutarate + glycine <-> glyoxylate + L-glutamate | intracellular | 2.6.1.4, 2.6.1.44 | YALI0E16643g or YALI0F31427g | -
citrate hydro-lyase (cis-aconitate-forming) | H2O + cis-aconitate(3-) <-> citrate | intracellular | 4.2.1.3, 4.2.1.4 | YALI0D09361g or YALI0E14949g | -
acetyl-CoA:oxaloacetate C-acetyltransferase (thioester-hydrolysing) | H2O + acetyl-CoA(4-) + oxaloacetate <-> H(+) + CoA + citrate | intracellular | 2.3.3.1, 2.3.3.3, 4.1.3.7 | YALI0E00638g or YALI0E02684g or YALI0D24431g or YALI0E34793g | -
Acetyl-CoA:acetyl-CoA C-acetyltransferase | CoA + acetoacetyl-CoA(4-) <-> 2 acetyl-CoA(4-) | intracellular | 2.3.1.16, 2.3.1.9 | YALI0B08536g or YALI0E11099g | -
ATP:(R)-glycerate 3-phosphotransferase | H(+) + 3-phospho-D-glycerate + ADP <-> D-glycerate + ATP | intracellular | 2.7.1.31 | YALI0A02717g | -